Valine, leucine and isoleucine biosynthesis - Klebsiella pneumoniae 30684/NJST258_2
KEGG pathway kps00290
Organism: Klebsiella pneumoniae 30684/NJST258_2 (Prokaryotes > Bacteria > Enterobacteria > Klebsiella)
Projected from a reference pathway through KEGG orthologs, so not all of it need apply to this organism.
Class: Metabolism > Amino acid metabolism

[Valine/isoleucine biosynthesis, pyruvate => valine / 2-oxobutanoate => isoleucine (module M00019, complete in this genome)]
Step 1: Pyruvate => (S)-2-Acetolactate. (S)-2-Acetolactate + CO2 <=> 2 Pyruvate (R00226, EC 2.2.1.6). Catalysed by acetolactate synthase I/II/III large subunit: KPNJ2_01186, KPNJ2_00909, KPNJ2_02367, KPNJ2_04606, KPNJ2_05282, KPNJ2_00034; acetolactate synthase I/III small subunit: KPNJ2_04605, KPNJ2_00035; acetolactate synthase II small subunit: KPNJ2_05281.
Step 2: (S)-2-Acetolactate <=> 3-Hydroxy-3-methyl-2-oxobutanoic acid (R05071, EC 1.1.1.86). Catalysed by ketol-acid reductoisomerase: KPNJ2_05276.
Step 3: 3-Hydroxy-3-methyl-2-oxobutanoic acid <=> (R)-2,3-Dihydroxy-3-methylbutanoate. (R)-2,3-Dihydroxy-3-methylbutanoate + NADP+ <=> 3-Hydroxy-3-methyl-2-oxobutanoic acid + NADPH + H+ (R04440, EC 1.1.1.86). Catalysed by ketol-acid reductoisomerase: KPNJ2_05276.
Alternative to steps 2-3: (S)-2-Acetolactate => (R)-2,3-Dihydroxy-3-methylbutanoate. (R)-2,3-Dihydroxy-3-methylbutanoate + NADP+ <=> (S)-2-Acetolactate + NADPH + H+ (R04439, EC 1.1.1.86). Catalysed by ketol-acid reductoisomerase: KPNJ2_05276.
Step 4: (R)-2,3-Dihydroxy-3-methylbutanoate => 3-Methyl-2-oxobutanoic acid. (R)-2,3-Dihydroxy-3-methylbutanoate <=> 3-Methyl-2-oxobutanoic acid + H2O (R04441, EC 4.2.1.9). Catalysed by dihydroxy-acid dehydratase: KPNJ2_05279.
Step 5: 3-Methyl-2-oxobutanoic acid => L-Valine. L-Valine + 2-Oxoglutarate <=> 3-Methyl-2-oxobutanoic acid + L-Glutamate (R01214, EC 2.6.1.42). Catalysed by branched-chain amino acid aminotransferase: KPNJ2_05280.
Step 6: New starting compound: 2-Oxobutanoate => (S)-2-Aceto-2-hydroxybutanoate. Pyruvate + 2-Oxobutanoate <=> (S)-2-Aceto-2-hydroxybutanoate + CO2 (R08648, EC 2.2.1.6). Catalysed by acetolactate synthase I/II/III large subunit: KPNJ2_01186, KPNJ2_00909, KPNJ2_02367, KPNJ2_04606, KPNJ2_05282, KPNJ2_00034; acetolactate synthase I/III small subunit: KPNJ2_04605, KPNJ2_00035; acetolactate synthase II small subunit: KPNJ2_05281.
Step 7: (S)-2-Aceto-2-hydroxybutanoate <=> (R)-3-Hydroxy-3-methyl-2-oxopentanoate (R05069, EC 1.1.1.86). Catalysed by ketol-acid reductoisomerase: KPNJ2_05276.
Step 8: (R)-3-Hydroxy-3-methyl-2-oxopentanoate <=> (R)-2,3-Dihydroxy-3-methylpentanoate. (R)-2,3-Dihydroxy-3-methylpentanoate + NADP+ <=> (R)-3-Hydroxy-3-methyl-2-oxopentanoate + NADPH + H+ (R05068, EC 1.1.1.86). Catalysed by ketol-acid reductoisomerase: KPNJ2_05276.
Step 9: (R)-2,3-Dihydroxy-3-methylpentanoate => (S)-3-Methyl-2-oxopentanoic acid. (R)-2,3-Dihydroxy-3-methylpentanoate <=> (S)-3-Methyl-2-oxopentanoic acid + H2O (R05070, EC 4.2.1.9). Catalysed by dihydroxy-acid dehydratase: KPNJ2_05279.
Step 10: (S)-3-Methyl-2-oxopentanoic acid => L-Isoleucine. L-Isoleucine + 2-Oxoglutarate <=> (S)-3-Methyl-2-oxopentanoic acid + L-Glutamate (R02199, EC 2.6.1.42). Catalysed by branched-chain amino acid aminotransferase: KPNJ2_05280.

[Leucine biosynthesis, 2-oxoisovalerate => 2-oxoisocaproate (module M00432, complete in this genome)]
Step 1: 3-Methyl-2-oxobutanoic acid + Acetyl-CoA => alpha-Isopropylmalate. alpha-Isopropylmalate + CoA <=> Acetyl-CoA + 3-Methyl-2-oxobutanoic acid + H2O (R01213, EC 2.3.3.13). Catalysed by 2-isopropylmalate synthase: KPNJ2_01252, KPNJ2_04609.
Step 2: alpha-Isopropylmalate <=> (2R,3S)-3-Isopropylmalate. alpha-Isopropylmalate <=> 2-Isopropylmaleate + H2O (R03968, EC 4.2.1.33). Catalysed by 3-isopropylmalate/(R)-2-methylmalate dehydratase large subunit: KPNJ2_04611; 3-isopropylmalate/(R)-2-methylmalate dehydratase small subunit: KPNJ2_04612. Then: (2R,3S)-3-Isopropylmalate <=> 2-Isopropylmaleate + H2O (R04001, EC 4.2.1.33). Catalysed by 3-isopropylmalate/(R)-2-methylmalate dehydratase large subunit: KPNJ2_04611; 3-isopropylmalate/(R)-2-methylmalate dehydratase small subunit: KPNJ2_04612.
Step 3: (2R,3S)-3-Isopropylmalate => 4-Methyl-2-oxopentanoate. (2R,3S)-3-Isopropylmalate + NAD+ <=> (2S)-2-Isopropyl-3-oxosuccinate + NADH + H+ (R04426, EC 1.1.1.85). Catalysed by 3-isopropylmalate dehydrogenase: KPNJ2_04610. Then: 4-Methyl-2-oxopentanoate + CO2 <=> (2S)-2-Isopropyl-3-oxosuccinate (R01652). Non-enzymatic.

[Isoleucine biosynthesis, pyruvate => 2-oxobutanoate (module M00535, partly present)]
Step 1: Pyruvate => (R)-2-Methylmalate. Reaction R07399. No gene is listed for this step.
Step 2: (R)-2-Methylmalate => 2-Methylmaleate. (R)-2-Methylmalate <=> 2-Methylmaleate + H2O (R03896, EC 4.2.1.35). Catalysed by 3-isopropylmalate/(R)-2-methylmalate dehydratase large subunit: KPNJ2_04611; 3-isopropylmalate/(R)-2-methylmalate dehydratase small subunit: KPNJ2_04612.
Step 3: 2-Methylmaleate => D-erythro-3-Methylmalate. 2-Methylmaleate + H2O <=> D-erythro-3-Methylmalate (R03898, EC 4.2.1.35). Catalysed by 3-isopropylmalate/(R)-2-methylmalate dehydratase large subunit: KPNJ2_04611; 3-isopropylmalate/(R)-2-methylmalate dehydratase small subunit: KPNJ2_04612.
Step 4: D-erythro-3-Methylmalate => 2-Oxobutanoate. 2-Oxobutanoate + CO2 + NADH + H+ <=> D-erythro-3-Methylmalate + NAD+ (R00994, EC 1.1.1.85). Catalysed by 3-isopropylmalate dehydrogenase: KPNJ2_04610.

[Further reactions]
L-Threonine => 2-Oxobutanoate. L-Threonine <=> 2-Oxobutanoate + Ammonia (R00996, EC 4.3.1.19). Catalysed by threonine dehydratase: KPNJ2_02099, KPNJ2_05278.
3-Methyl-2-oxobutanoic acid <=> L-Valine. L-Valine + Pyruvate <=> 3-Methyl-2-oxobutanoic acid + L-Alanine (R01215, EC 2.6.1.66). Catalysed by valine--pyruvate aminotransferase: KPNJ2_00184; alanine-synthesizing transaminase: KPNJ2_01630.
L-Leucine <=> 4-Methyl-2-oxopentanoate. L-Leucine + 2-Oxoglutarate <=> 4-Methyl-2-oxopentanoate + L-Glutamate (R01090, EC 2.6.1.42). Catalysed by branched-chain amino acid aminotransferase: KPNJ2_05280.

[Modules complete in this genome]
Valine/isoleucine biosynthesis, pyruvate => valine / 2-oxobutanoate => isoleucine (M00019)
Isoleucine biosynthesis, threonine => 2-oxobutanoate => isoleucine (M00570)
Leucine biosynthesis, 2-oxoisovalerate => 2-oxoisocaproate (M00432)
